# Cardiolipin Biosynthesis CL(18:0/18:4(6Z,9Z,12Z,15Z)/16:0/14:0) (SMP0650715)

Organism: Rattus norvegicus
Category: Metabolite Pathway / Metabolic
Propagated by homology from SMP0212808

## Description
Cardiolipin (CL) is an important component of the inner mitochondrial membrane where it constitutes about 20% of the total lipid composition. It is essential for the optimal function of numerous enzymes that are involved in mitochondrial energy metabolism (Wikipedia). Cardiolipin biosynthesis occurs mainly in the mitochondria, but there also exists an alternative synthesis route for CDP-diacylglycerol that takes place in the endoplasmic reticulum. This second route may supplement this pathway. All membrane-localized enzymes are coloured dark green in the image. First, dihydroxyacetone phosphate (or glycerone phosphate) from glycolysis is used by the cytosolic enzyme glycerol-3-phosphate dehydrogenase [NAD(+)] to synthesize sn-glycerol 3-phosphate. Second, the mitochondrial outer membrane enzyme glycerol-3-phosphate acyltransferase esterifies an acyl-group to the sn-1 position of sn-glycerol 3-phosphate to form 1-acyl-sn-glycerol 3-phosphate (lysophosphatidic acid or LPA). Third, the enzyme 1-acyl-sn-glycerol-3-phosphate acyltransferase converts LPA into phosphatidic acid (PA or 1,2-diacyl-sn-glycerol 3-phosphate) by esterifying an acyl-group to the sn-2 position of the glycerol backbone. PA is then transferred to the inner mitochondrial membrane to continue cardiolipin synthesis. Fourth, magnesium-dependent phosphatidate cytidylyltransferase catalyzes the conversion of PA into CDP-diacylglycerol. Fifth, CDP-diacylglycerol--glycerol-3-phosphate 3-phosphatidyltransferase synthesizes phosphatidylglycerophosphate (PGP). Sixth, phosphatidylglycerophosphatase and protein-tyrosine phosphatase dephosphorylates PGP to form phosphatidylglycerol (PG). Last, cardiolipin synthase catalyzes the synthesis of cardiolipin by transferring a phosphatidyl group from a second CDP-diacylglycerol to PG. It requires a divalent metal cation cofactor.

## References
PMID 15057822, PMID 22673903, PMID 15489334, PMID 15632090